One subsystem of Path2Models BMID000000140235, a genome-scale metabolic model of Bdellovibrio bacteriovorus (strain ATCC 15356 / DSM 50701 / NCIB 9529 / HD100): 26 reactions and 17 genes.
The model assigns no subsystems; reactions are grouped by the KEGG pathway of their KEGG reaction, so a group may be only a fragment of its pathway. Arrows are two-way because the pipeline did not curate directions.

1. 5-phosphoribosylamine:diphosphate phospho-alpha-D-ribosyltransferase (glutamate-amidating), EC 2.4.2.14
   H2O + L-glutamine zwitterion + 5-phosphoribosyl diphosphate ⇌ diphosphate(3-) + 5-phosphonato-D-ribosylaminium(1-) + L-glutamate  (intracellular)
   Genes: purF
   KEGG R01072

2. hydrogen-carbonate:L-glutamine amido-ligase (ADP-forming, carbamate-phosphorylating), EC 6.3.5.5
   H2O + 2 ATP + L-glutamine zwitterion + bicarbonate ⇌ 2 H(+) + carbamoyl phosphate(2-) + 2 ADP + L-glutamate + phosphate  (intracellular)
   Genes: carA or carB
   KEGG R00575

3. carbamoyl-phosphate:L-aspartate carbamoyltransferase, EC 2.1.3.2
   H(+) + N-carbamoyl-L-aspartate(2-) + phosphate ⇌ carbamoyl phosphate(2-) + L-aspartate(1-)  (intracellular)
   Genes: BD_RS03910
   KEGG R01397

4. IMP:L-aspartate ligase (GDP-forming), EC 6.3.4.4
   H(+) + IMP(2-) + L-aspartate(1-) + GTP ⇌ 2 H(+) + GDP(2-) + N(6)-(1,2-dicarboxylatoethyl)-AMP(4-) + phosphate  (intracellular)
   Genes: BD_RS06630
   KEGG R01135

5. N6-(1,2-dicarboxyethyl)AMP AMP-lyase (fumarate-forming), EC 4.3.2.2
   AMP + fumarate(2-) ⇌ N(6)-(1,2-dicarboxylatoethyl)-AMP(4-)  (intracellular)
   Genes: purB
   KEGG R01083

6. L-Asparagine amidohydrolase, EC 3.5.1.1, 3.5.1.38, 3.5.5.4
   NH4(+) + L-aspartate(1-) ⇌ L-asparagine zwitterion + H2O  (intracellular)
   Genes: BD_RS16625
   KEGG R00485

7. L-aspartate:ammonia ligase (AMP-forming), EC 6.3.1.1, 6.3.5.4
   H(+) + diphosphate(3-) + AMP + L-asparagine zwitterion ⇌ NH4(+) + ATP + L-aspartate(1-)  (intracellular)
   Genes: BD_RS16625
   KEGG R00483

8. L-Aspartic acid:oxygen oxidoreductase (deaminating), EC 1.4.3.15, 1.4.3.16, 1.4.3.2
   H2O + dioxygen + L-aspartate(1-) ⇌ NH4(+) + hydrogen peroxide + oxaloacetate  (intracellular)
   Genes: nadB
   KEGG R00357

9. L-Aspartate ammonia-lyase, EC 3.5.1.38, 4.3.1.1
   NH4(+) + fumarate(2-) ⇌ L-aspartate(1-)  (intracellular)
   Genes: aspA
   KEGG R00490

10. L-Aspartate:2-oxoglutarate aminotransferase, EC 2.6.1.1
   oxaloacetate + L-glutamate ⇌ 2-oxoglutarate + L-aspartate(1-)  (intracellular)
   Genes: BD_RS02845
   KEGG R00355

11. L-glutamate:NAD+ oxidoreductase (deaminating), EC 1.4.1.2, 1.4.1.3, 1.4.1.4
   H2O + NAD(+) + L-glutamate ⇌ H(+) + NADH(2-) + NH4(+) + 2-oxoglutarate  (intracellular)
   Genes: BD_RS03290 or BD_RS02845
   KEGG R00243

12. L-Glutamate:NADP+ oxidoreductase (deaminating), EC 1.4.1.13, 1.4.1.2, 1.4.1.3, 1.4.1.4
   H2O + NADP(+) + L-glutamate ⇌ H(+) + NH4(+) + 2-oxoglutarate + NADPH  (intracellular)
   Genes: BD_RS03290 or BD_RS02845
   KEGG R00248

13. L-glutamate:NAD+ oxidoreductase (transaminating), EC 1.4.1.14
   H(+) + NADH(2-) + 2-oxoglutarate + L-glutamine zwitterion ⇌ NAD(+) + 2 L-glutamate  (intracellular)
   Genes: BD_RS02845 or BD_RS03290
   KEGG R00093

14. L-Glutamate:ammonia ligase (ADP-forming), EC 6.3.1.2
   H(+) + L-glutamine zwitterion + ADP + phosphate ⇌ NH4(+) + ATP + L-glutamate  (intracellular)
   Genes: glnA
   KEGG R00253

15. (S)-1-pyrroline-5-carboxylate:NAD+ oxidoreductase, EC 1.5.1.-, 1.5.1.12
   2 H2O + (S)-1-pyrroline-5-carboxylate + NAD(+) ⇌ H(+) + NADH(2-) + L-glutamate  (intracellular)
   Genes: pruA
   KEGG R00707

16. (S)-1-pyrroline-5-carboxylate:NADP+ oxidoreductase, EC 1.5.1.12
   2 H2O + (S)-1-pyrroline-5-carboxylate + NADP(+) ⇌ H(+) + NADPH + L-glutamate  (intracellular)
   Genes: pruA
   KEGG R00708

17. L-glutamine:D-fructose-6-phosphate isomerase (deaminating), EC 2.6.1.16
   L-glutamine zwitterion + beta-D-fructofuranose 6-phosphate(2-) ⇌ 2-ammonio-2-deoxy-D-glucopyranose 6-phosphate(1-) + L-glutamate  (intracellular)
   Genes: glmS or BD_RS12730
   KEGG R00768

18. L-Glutamine amidohydrolase, EC 1.4.1.13, 1.4.7.1, 3.5.1.2, 3.5.1.38, 4.3.3.6, 6.3.5.4, 6.3.5.5
   H2O + L-glutamine zwitterion ⇌ NH4(+) + L-glutamate  (intracellular)
   Genes: glnA
   KEGG R00256

19. L-aspartate:L-glutamine amido-ligase (AMP-forming), EC 6.3.5.4
   H2O + ATP + L-glutamine zwitterion + L-aspartate(1-) ⇌ H(+) + diphosphate(3-) + AMP + L-asparagine zwitterion + L-glutamate  (intracellular)
   Genes: BD_RS16625
   KEGG R00578

20. L-Glutamate:NADP+ oxidoreductase (transaminating), EC 1.4.1.13
   H(+) + 2-oxoglutarate + L-glutamine zwitterion + NADPH ⇌ NADP(+) + 2 L-glutamate  (intracellular)
   Genes: BD_RS02845 or BD_RS03290
   KEGG R00114

21. L-Alanine:2-oxoglutarate aminotransferase, EC 2.6.1.2
   pyruvate + L-glutamate ⇌ 2-oxoglutarate + L-alanine zwitterion  (intracellular)
   Genes: ald or BD_RS02845
   KEGG R00258

22. L-Alanine:NAD+ oxidoreductase (deaminating), EC 1.4.1.1
   H2O + L-alanine zwitterion + NAD(+) ⇌ H(+) + NADH(2-) + NH4(+) + pyruvate  (intracellular)
   Genes: ald
   KEGG R00396

23. Succinate-semialdehyde:NAD+ oxidoreductase, EC 1.2.1.16, 1.2.1.24
   2 H(+) + NADH(2-) + succinate(2-) ⇌ 4-oxobutanoate + H2O + NAD(+)  (intracellular)
   Genes: BD_RS08760
   KEGG R00713

24. Succinate-semialdehyde:NADP+ oxidoreductase, EC 1.2.1.16, 1.2.1.79
   2 H(+) + succinate(2-) + NADPH ⇌ 4-oxobutanoate + H2O + NADP(+)  (intracellular)
   Genes: BD_RS08760
   KEGG R00714

25. L-Alanine:glyoxylate aminotransferase, EC 2.6.1.44
   pyruvate + glycine ⇌ L-alanine zwitterion + glyoxylate  (intracellular)
   Genes: ald
   KEGG R00369

26. L-alanine:oxaloacetate aminotransferase, EC 2.6.1.12
   pyruvate + L-aspartate(1-) ⇌ L-alanine zwitterion + oxaloacetate  (intracellular)
   Genes: ald
   KEGG R00400

Subsystem: Alanine, aspartate and glutamate metabolism